iJN1463 (areias03/tmCOM): Nitrogen metabolism
Organism: an organism or community that the file does not name
9 reactions.
The model file names no subsystems; reactions are grouped by the subsystem or pathway that their identifiers have in BiGG, VMH, KEGG or MetaCyc, so a group may be only a fragment of its pathway.

1. Allantoinase, EC 3.5.2.5
   Allantoin + H2O -> Allantoate + H+  (cytosol)

2. Carbamate kinase, EC 2.7.2.2
   ATP C10H12N5O13P3 + CO2 + Ammonium <-> ADP C10H12N5O10P2 + Carbamoyl phosphate + 2 H+  (cytosol)

3. Carboxylic acid dissociation
   CO2 + H2O <-> Carbonic acid  (cytosol)

4. Nitric oxide dioxygenase, EC 1.14.12.17
   NADH + 2 Nitric oxide + 2 O2 -> H+ + NAD+ + 2 Nitrate  (cytosol)

5. Nitrate reductase (NADH), EC 1.7.1.1, 1.7.1.2
   H+ + NADH + Nitrate -> H2O + NAD+ + Nitrite  (cytosol)

6. Nitric oxide dioxygenase, EC 1.14.12.17
   NADPH + 2 Nitric oxide + 2 O2 -> H+ + NADP+ + 2 Nitrate  (cytosol)

7. Ureidoglycolate hydrolase, EC 3.5.1.116, 3.5.3.19
   H2O + 2 H+ + (-)-Ureidoglycolate -> CO2 + Glyoxylate + 2 Ammonium  (cytosol)

8. Agmatine deaminase, EC 3.5.3.12
   Agmatine + H2O -> N-Carbamoylputrescine + H+ + Ammonium  (cytosol)

9. N-carbamoylputrescine amidohydrolase
   N-Carbamoylputrescine + 2 H2O + 2 H+ -> Bicarbonate + Ammonium + Putrescine  (cytosol)